One subsystem of Lactobacillus salivarius strain KLW003 (Tjmoutinho/Lactobacillus), a genome-scale metabolic model of Ligilactobacillus salivarius: 12 reactions and 6 genes.
The model file names no subsystems; reactions are grouped by the subsystem or pathway that their identifiers have in BiGG, VMH, KEGG or MetaCyc, so a group may be only a fragment of its pathway.

1. L-Tyrosine:2-oxoglutarate aminotransferase, EC 2.6.1.1, 2.6.1.5, 2.6.1.57
   2-Oxoglutarate + L-Tyrosine <=> L-Glutamate + p-hydroxyphenylpyruvate  (cytosol)
   Genes: (1624__SBML_DOT^SBML_DOT__peg_._1456 or 1624__SBML_DOT^SBML_DOT__peg_._2245 or 1624__SBML_DOT^SBML_DOT__peg_._2470) or 1624__SBML_DOT^SBML_DOT__peg_._1808

2. O-Succinylbenzoate:CoA ligase (AMP-forming), EC 6.2.1.26
   ATP + CoA + Succinylbenzoate <=> PPi + AMP + H+ + Succinylbenzoyl-CoA  (cytosol)
   Genes: 1624__SBML_DOT^SBML_DOT__peg_._106

3. 4-(2-carboxyphenyl)-4-oxobutanoyl-CoA dehydratase (cyclizing), EC 4.1.3.36
   H+ + Succinylbenzoyl-CoA => H2O + 1,4-Dihydroxy-2-naphthoyl-CoA  (cytosol)
   Genes: 1624__SBML_DOT^SBML_DOT__peg_._107

4. rxn03397_c, EC 2.1.1.201
   S-Adenosyl-L-methionine + 2-Octaprenyl-6-methoxy-1,4-benzoquinone => S-Adenosyl-homocysteine + H+ + 2-Octaprenyl-3-methyl-6-methoxy-1,4-benzoquinone  (cytosol)

5. 2-Octaprenyl-3-methyl-6-methoxy-1,4-benzoquinone ,NADPH2:oxygen oxidoreductase, EC 1.14.13.-
   NADPH + O2 + H+ + 2-Octaprenyl-3-methyl-6-methoxy-1,4-benzoquinone => H2O + NADP + 2-Octaprenyl-3-methyl-5-hydroxy-6-methoxy-1,4-benzoquinone  (cytosol)

6. 3-demethylubiquinone-9 3-o-methyltransferase, EC 2.1.1.64
   S-Adenosyl-L-methionine + 2-Octaprenyl-3-methyl-5-hydroxy-6-methoxy-1,4-benzoquinone => S-Adenosyl-homocysteine + H+ + Ubiquinone-8  (cytosol)

7. S-adenosyl-L-methionine:3-(all-trans-octaprenyl)benzene-1,2-diol 2-O-methyltransferase, EC 2.1.1.222
   S-Adenosyl-L-methionine + 2-Octaprenyl-6-hydroxyphenol => S-Adenosyl-homocysteine + H+ + 2-Octaprenyl-6-methoxyphenol  (cytosol)

8. (1R,6R)-6-hydroxy-2-succinylcyclohexa-2,4-diene-1-carboxylate hydrolyase (2-succinylbenzoate-forming), EC 4.2.1.113
   H2O + Succinylbenzoate => SHCHC  (cytosol)

9. Chorismate hydroxymutase, EC 5.4.4.2, 5.4.99.6
   Isochorismate => Chorismate  (cytosol)

10. chorismate pyruvate-lyase (4-hydroxybenzoate-forming), EC 4.1.3.40
   Chorismate => Pyruvate + 4-Hydroxybenzoate  (cytosol)

11. all-trans-octaprenyl-diphosphate:4-hydroxybenzoate 3-octaprenyltransferase, EC 2.5.1.-, 2.5.1.39
   4-Hydroxybenzoate + Farnesylfarnesylgeraniol => PPi + H+ + 3-Octaprenyl-4-hydroxybenzoate  (cytosol)

12. 3-octaprenyl-4-hydroxybenzoate carboxy-lyase, EC 4.1.1.-
   H+ + 3-Octaprenyl-4-hydroxybenzoate => CO2 + 2-Octaprenylphenol  (cytosol)

Subsystem: Ubiquinone and other terpenoid-quinone biosynthesis